Model Exported from COBRA Toolbox (emilpaulitz/PCM): MetaCyc:purine deoxyribonucleosides salvage
Organism: Arabidopsis thaliana
16 reactions and 8 genes.

reaction | equation | compartment | EC | gene rule | PMID
R01137_EXP_1: ATP:dADP phosphotransferase | Adenosine 5-triphosphate + dADP + 0.00342846 prot_O49203 → Adenosine 5-diphosphate + dATP | chloroplast | 2.7.4.6 | NDPK3 [At4g11010] | -
R01547_REV_EXP_1: ATP:dAMP phosphotransferase (reversible) | Adenosine 5-diphosphate + dADP + 0.00980292 prot_Q9ZUU1 → Adenosine 5-triphosphate + dAMP | chloroplast | 2.7.4.3 | ADK [At2g37250] | -
R01137_EXP_2: ATP:dADP phosphotransferase | Adenosine 5-triphosphate + dADP + 0.00692779 prot_F4JPD8 → Adenosine 5-diphosphate + dATP | chloroplast | 2.7.4.6 | AT4G23895 [At4g23895] | -
R01547_REV_EXP_2: ATP:dAMP phosphotransferase (reversible) | Adenosine 5-diphosphate + dADP + 0.0102302 prot_Q84JF7 → Adenosine 5-triphosphate + dAMP | chloroplast | 2.7.4.3 | AT2G39270 [At2g39270] | -
R01137_EXP_3: ATP:dADP phosphotransferase | Adenosine 5-triphosphate + dADP + 0.00343365 prot_Q8LAH8 → Adenosine 5-diphosphate + dATP | chloroplast | 2.7.4.6 | AT4G23900 [At4g23900] | -
R01547_REV_EXP_3: ATP:dAMP phosphotransferase (reversible) | Adenosine 5-diphosphate + dADP + 0.0207624 prot_Q8VYL1 → Adenosine 5-triphosphate + dAMP | chloroplast | 2.7.4.3 | AT5G35170 [At5g35170] | -
R01137_EXP_4: ATP:dADP phosphotransferase | Adenosine 5-triphosphate + dADP + 0.00340394 prot_O64903 → Adenosine 5-diphosphate + dATP | chloroplast | 2.7.4.6 | NDPK2 [At5g63310] | -
R01547_REV_EXP_4: ATP:dAMP phosphotransferase (reversible) | Adenosine 5-diphosphate + dADP + 0.00993367 prot_Q9FIJ7 → Adenosine 5-triphosphate + dAMP | chloroplast | 2.7.4.3 | AMK2 [At5g47840] | -
R01547_EXP_1: ATP:dAMP phosphotransferase | Adenosine 5-triphosphate + dAMP + 0.00980292 prot_Q9ZUU1 → Adenosine 5-diphosphate + dADP | chloroplast | 2.7.4.3 | ADK [At2g37250] | -
R01547_EXP_2: ATP:dAMP phosphotransferase | Adenosine 5-triphosphate + dAMP + 0.0102302 prot_Q84JF7 → Adenosine 5-diphosphate + dADP | chloroplast | 2.7.4.3 | AT2G39270 [At2g39270] | -
R01547_EXP_3: ATP:dAMP phosphotransferase | Adenosine 5-triphosphate + dAMP + 0.0207624 prot_Q8VYL1 → Adenosine 5-diphosphate + dADP | chloroplast | 2.7.4.3 | AT5G35170 [At5g35170] | -
R01547_EXP_4: ATP:dAMP phosphotransferase | Adenosine 5-triphosphate + dAMP + 0.00993367 prot_Q9FIJ7 → Adenosine 5-diphosphate + dADP | chloroplast | 2.7.4.3 | AMK2 [At5g47840] | -
R01857_EXP_1: ATP:dGDP phosphotransferase | Adenosine 5-triphosphate + H+, proton + dGDP + 0.00342846 prot_O49203 → Adenosine 5-diphosphate + dGTP | chloroplast | 2.7.4.6 | NDPK3 [At4g11010] | -
R01857_EXP_2: ATP:dGDP phosphotransferase | Adenosine 5-triphosphate + H+, proton + dGDP + 0.00692779 prot_F4JPD8 → Adenosine 5-diphosphate + dGTP | chloroplast | 2.7.4.6 | AT4G23895 [At4g23895] | -
R01857_EXP_3: ATP:dGDP phosphotransferase | Adenosine 5-triphosphate + H+, proton + dGDP + 0.00343365 prot_Q8LAH8 → Adenosine 5-diphosphate + dGTP | chloroplast | 2.7.4.6 | AT4G23900 [At4g23900] | -
R01857_EXP_4: ATP:dGDP phosphotransferase | Adenosine 5-triphosphate + H+, proton + dGDP + 0.00340394 prot_O64903 → Adenosine 5-diphosphate + dGTP | chloroplast | 2.7.4.6 | NDPK2 [At5g63310] | -

Genes: NDPK3, AT4G23895, AT4G23900, NDPK2, ADK, AT2G39270, AT5G35170, AMK2